One subsystem of Path2Models BMID000000142264, a genome-scale metabolic model of Helicobacter pylori 2018: 3 reactions and 1 gene.
The model assigns no subsystems; reactions are grouped by the KEGG pathway of their KEGG reaction, so a group may be only a fragment of its pathway. Arrows are two-way because the pipeline did not curate directions.

reaction | equation | compartment | EC | gene rule | PMID
L-tyrosine:2-oxoglutarate aminotransferase | 2-oxoglutarate + L-tyrosine zwitterion ⇌ 3-(4-hydroxyphenyl)pyruvate + L-glutamate | intracellular | 2.6.1.1, 2.6.1.5, 2.6.1.57, 2.6.1.9 | hp2018_0661 | -
L-Tyrosine:oxygen oxidoreductase (deaminating) | H(+) + H2O + dioxygen + L-tyrosine zwitterion ⇌ H(+) + NH4(+) + 3-(4-hydroxyphenyl)pyruvate + hydrogen peroxide | intracellular | 1.4.3.2 | hp2018_0661 | -
L-tyrosine:pyruvate aminotransferase | pyruvate + L-tyrosine zwitterion ⇌ 3-(4-hydroxyphenyl)pyruvate + L-alanine zwitterion | intracellular | 2.6.1.58 | hp2018_0661 | -

Subsystem: Tyrosine metabolism